One subsystem of AGORA2 Campylobacter jejuni subsp jejuni 2008 894, a genome-scale metabolic model of Campylobacter jejuni subsp jejuni 2008 894, version 2.01: 5 reactions and 5 genes.

reaction | equation | compartment | EC | gene rule | PMID
1-Phosphatidyl-1D-Myo-Inositol-3, 4-Bisphosphate 4-Phosphohydrolase | H2O + 1-phosphatidyl-1D-myo-inositol 3,4-bisphosphate(5-) → 1-phosphatidyl-1D-myo-inositol 3-phosphate(3-) + phosphate | cytosol | 3.1.3.66 | CJE146_RS07190 | -
Inositol-1, 4, 5-Trisphosphate 3-Kinase | ATP + 1D-myo-inositol 1,4,5-trisphosphate(6-) → ADP + H+ + 1D-myo-inositol 1,3,4,5-tetrakisphosphate(8-) | cytosol | - | CJE146_RS00785 or WP_002865989.1 | -
Inositol-3, 4-Bisphosphate 4-Phosphatase | H2O + 1D-myo-Inositol 3,4-bisphosphate → 1D-myo-inositol 3-phosphate(2-) + phosphate | cytosol | 3.1.3.66 | CJE146_RS07190 | -
myo-Inositol-hexakisphosphate 6-phosphohydrolase | H2O + myo-inositol hexakisphosphate(12-) ⇌ myo-inositol 1,3,4,5,6-pentakisphosphate(10-) + phosphate | cytosol | - | CJE146_RS01835 | -
ATP:1-phosphatidyl-1D-myo-inositol-4-phosphate 5-phosphotransferase | ATP + 1-phosphatidyl-1D-myo-inositol 4-phosphate(3-) ⇌ ADP + H+ + phosphatidylinositol 4,5-bisphosphate | cytosol | - | WP_002858728.1 | -

Genes: CJE146_RS07190, CJE146_RS00785, WP_002865989.1, CJE146_RS01835, WP_002858728.1

Subsystem: Inositol phosphate metabolism